Glyoxylate and dicarboxylate metabolism in Acinetobacter baumannii TYTH-1
Subsystem of Path2Models BMID000000142674, a genome-scale metabolic model of Acinetobacter baumannii TYTH-1. It holds 22 reactions and 32 genes.
The model assigns no subsystems; reactions are grouped by the KEGG pathway of their KEGG reaction, so a group may be only a fragment of its pathway. Arrows are two-way because the pipeline did not curate directions.

- H2O + cis-aconitate(3-) <-> isocitrate(3-) in the intracellular. isocitrate hydro-lyase (cis-aconitate-forming) (EC 4.2.1.3), encoded by M3Q_2577 or M3Q_312 or M3Q_806.
- isocitrate(3-) <-> succinate(2-) + glyoxylate in the intracellular. isocitrate glyoxylate-lyase (succinate-forming) (EC 4.1.3.1), encoded by M3Q_1306.
- H2O + acetyl-CoA(4-) + glyoxylate <-> H(+) + CoA + (S)-malate in the intracellular. acetyl-CoA:glyoxylate C-acetyltransferase (thioester-hydrolysing, carboxymethyl-forming) (EC 2.3.3.9, 4.1.3.2), encoded by M3Q_1979.
- H(+) + NADH(2-) + oxaloacetate <-> NAD(+) + (S)-malate in the intracellular. (S)-malate:NAD+ oxidoreductase (EC 1.1.1.299, 1.1.1.37, 1.1.1.38), encoded by M3Q_3453.
- H(+) + NADH(2-) + 2-hydroxy-3-oxopropanoate <-> D-glycerate + NAD(+) in the intracellular. (R)-Glycerate:NAD+ oxidoreductase (EC 1.1.1.-, 1.1.1.60), encoded by M3Q_2232.
- H(+) + 3-phospho-D-glycerate + ADP <-> D-glycerate + ATP in the intracellular. ATP:(R)-glycerate 3-phosphotransferase (EC 2.7.1.31), encoded by M3Q_3118.
- H(+) + 2-hydroxy-3-oxopropanoate + NADPH <-> D-glycerate + NADP(+) in the intracellular. (R)-Glycerate:NADP+ oxidoreductase (EC 1.1.1.60), encoded by M3Q_2232.
- H(+) + NADH(2-) + 2-hydroxy-3-oxosuccinate(2-) <-> (2R,3S)-tartrate + NAD(+) in the intracellular. meso-tartrate:NAD+ oxidoreductase (EC 1.1.1.93, 1.3.1.7), encoded by M3Q_1048.
- H(+) + NADH(2-) + 2-hydroxy-3-oxosuccinate(2-) <-> NAD(+) + L-tartrate in the intracellular. R06180 (EC 1.1.1.93), encoded by M3Q_1048.
- glycine + (6S)-5,6,7,8-tetrahydrofolate + NAD(+) <-> NADH(2-) + CO(2) + NH4(+) + (6R)-5,10-methylenetetrahydrofolate in the intracellular. glycine synthase (EC 1.4.4.2, 1.8.1.4, 2.1.2.10), encoded by M3Q_1929.
- (6R)-5,10-methylenetetrahydrofolate + H2O + glycine <-> L-serine + (6S)-5,6,7,8-tetrahydrofolate in the intracellular. 5,10-Methylenetetrahydrofolate:glycine hydroxymethyltransferase (EC 2.1.2.1), encoded by M3Q_2773.
- L-serine + glyoxylate <-> glycine + 3-hydroxypyruvate in the intracellular. L-Serine:glyoxylate aminotransferase (EC 2.6.1.45), encoded by M3Q_2773.
- 3-hydroxypyruvate <-> 2-hydroxy-3-oxopropanoate in the intracellular. hydroxypyruvate aldose-ketose-isomerase (EC 5.3.1.22), encoded by M3Q_820.
- H2O + 10-formyltetrahydrofolate(2-) <-> H(+) + formate + (6S)-5,6,7,8-tetrahydrofolate in the intracellular. 10-Formyltetrahydrofolate amidohydrolase (EC 3.5.1.10), encoded by M3Q_706.
- H(+) + L-glutamine zwitterion + ADP + phosphate <-> NH4(+) + ATP + L-glutamate in the intracellular. L-Glutamate:ammonia ligase (ADP-forming) (EC 6.3.1.2), encoded by M3Q_2816 or M3Q_1260 or M3Q_1853.
- pyruvate + glyoxylate <-> 4-hydroxy-2-oxoglutarate(2-) in the intracellular. 4-hydroxy-2-oxoglutarate glyoxylate-lyase (pyruvate-forming) (EC 4.1.1.3, 4.1.2.14, 4.1.3.16), encoded by M3Q_740.
- H2O + cis-aconitate(3-) <-> citrate in the intracellular. citrate hydro-lyase (cis-aconitate-forming) (EC 4.2.1.3, 4.2.1.4), encoded by M3Q_2577 or M3Q_312 or M3Q_806.
- H2O + acetyl-CoA(4-) + oxaloacetate <-> H(+) + CoA + citrate in the intracellular. acetyl-CoA:oxaloacetate C-acetyltransferase (thioester-hydrolysing) (EC 2.3.3.1, 2.3.3.3, 4.1.3.7), encoded by M3Q_3193.
- CoA + acetoacetyl-CoA(4-) <-> 2 acetyl-CoA(4-) in the intracellular. Acetyl-CoA:acetyl-CoA C-acetyltransferase (EC 2.3.1.16, 2.3.1.9), encoded by M3Q_1748 or M3Q_2118 or M3Q_2505 or M3Q_3329 or M3Q_3338.
- H2O + 2-phosphonatoglycolate(3-) <-> glycolate + phosphate in the intracellular. 2-Phosphoglycolate phosphohydrolase (EC 3.1.3.18), encoded by M3Q_1026 or M3Q_141 or M3Q_266 or M3Q_537 or M3Q_656.
- 2 H(+) + 3-phospho-D-glycerate + 2-phosphonatoglycolate(3-) <-> D-ribulose 1,5-bisphosphate(4-) + dioxygen in the intracellular. D-Ribulose 1,5-bisphosphate oxygenase (EC 4.1.1.-, 4.1.1.39), encoded by M3Q_2130.
- 2 H2O + dioxygen <-> 2 hydrogen peroxide in the intracellular. hydrogen-peroxide:hydrogen-peroxide oxidoreductase (EC 1.11.1.21, 1.11.1.6), encoded by M3Q_1716 or M3Q_1783 or M3Q_2283.

Genes: M3Q_2577, M3Q_312, M3Q_806, M3Q_3193, M3Q_3453, M3Q_1748, M3Q_2118, M3Q_2505, M3Q_3329, M3Q_3338, M3Q_2816, M3Q_1260, M3Q_1853, M3Q_3118, M3Q_2773, M3Q_1979, M3Q_820, M3Q_740, M3Q_1306, M3Q_706, M3Q_2232, M3Q_1048, M3Q_1026, M3Q_141, M3Q_266, M3Q_537, M3Q_656, M3Q_1929, M3Q_1716, M3Q_1783, M3Q_2283, M3Q_2130